One subsystem of Path2Models BMID000000142020, a genome-scale metabolic model of Taylorella equigenitalis (strain MCE9): 18 reactions and 28 genes.
The model assigns no subsystems; reactions are grouped by the KEGG pathway of their KEGG reaction, so a group may be only a fragment of its pathway. Arrows are two-way because the pipeline did not curate directions.

1. D-fructose-1,6-bisphosphate D-glyceraldehyde-3-phosphate-lyase (glycerone-phosphate-forming), EC 4.1.2.13
   D-fructofuranose 1,6-bisphosphate(4-) ⇌ D-glyceraldehyde 3-phosphate + glycerone phosphate  (intracellular)
   Genes: TEQUI_0348 or MetaCyc_GHXS_348_MONOMER

2. D-Fructose-1,6-bisphosphate 1-phosphohydrolase, EC 3.1.3.11
   H2O + D-fructofuranose 1,6-bisphosphate(4-) ⇌ beta-D-fructofuranose 6-phosphate(2-) + phosphate  (intracellular)
   Genes: TEQUI_1137 or MetaCyc_GHXS_1137_MONOMER

3. ATP:D-fructose-6-phosphate 1-phosphotransferase, EC 2.7.1.11
   H(+) + D-fructofuranose 1,6-bisphosphate(4-) + ADP ⇌ ATP + beta-D-fructofuranose 6-phosphate(2-)  (intracellular)
   Genes: TEQUI_1137

4. Acetate:CoA ligase (AMP-forming), EC 6.2.1.1
   diphosphate(3-) + AMP + acetyl-CoA(4-) ⇌ CoA + acetate + ATP  (intracellular)
   Genes: TEQUI_1181 or MetaCyc_GHXS_1181_MONOMER

5. (S)-malate:NAD+ oxidoreductase, EC 1.1.1.299, 1.1.1.37, 1.1.1.38
   H(+) + NADH(2-) + oxaloacetate ⇌ NAD(+) + (S)-malate  (intracellular)
   Genes: TEQUI_1590 or MetaCyc_GHXS_1590_MONOMER

6. 3-Phospho-D-glycerate:NAD+ 2-oxidoreductase, EC 1.1.1.95
   H(+) + NADH(2-) + 3-phospho-hydroxypyruvate ⇌ 3-phospho-D-glycerate + NAD(+)  (intracellular)
   Genes: TEQUI_0604 or MetaCyc_GHXS_604_MONOMER

7. 2-Phospho-D-glycerate 2,3-phosphomutase, EC 5.4.2.1, 5.4.2.4
   3-phospho-D-glycerate ⇌ 2-phospho-D-glycerate  (intracellular)
   Genes: TEQUI_0744 or MetaCyc_GHXS_744_MONOMER

8. 2-phospho-D-glycerate hydro-lyase (phosphoenolpyruvate-forming), EC 4.2.1.11
   H2O + phosphoenolpyruvate ⇌ 2-phospho-D-glycerate  (intracellular)
   Genes: TEQUI_0011 or MetaCyc_GHXS_11_MONOMER

9. methanol:NAD+ oxidoreductase, EC 1.1.1.244
   H(+) + NADH(2-) + formaldehyde ⇌ methanol + NAD(+)  (intracellular)
   Genes: TEQUI_0317

10. Methanol:oxygen oxidereductase, EC 1.1.3.13
   hydrogen peroxide + formaldehyde ⇌ methanol + dioxygen  (intracellular)
   Genes: TEQUI_0317

11. methanol:ferricytochrome-c oxidoreductase, EC 1.1.2.7
   2 H(+) + 2 ferrocytochrome c + formaldehyde ⇌ methanol + 2 ferricytochrome c  (intracellular)
   Genes: TEQUI_0317

12. 3-Phosphoserine:2-oxoglutarate aminotransferase, EC 2.6.1.52
   2-oxoglutarate + O-phospho-L-serine ⇌ 3-phospho-hydroxypyruvate + L-glutamate  (intracellular)
   Genes: TEQUI_1159 or MetaCyc_GHXS_1159_MONOMER

13. O-phospho-L-serine phosphohydrolase, EC 3.1.3.2, 3.1.3.26, 3.1.3.3, 3.1.3.8
   H2O + O-phospho-L-serine ⇌ L-serine + phosphate  (intracellular)
   Genes: TEQUI_1059 or MetaCyc_GHXS_1059_MONOMER

14. 5,10-Methylenetetrahydrofolate:glycine hydroxymethyltransferase, EC 2.1.2.1
   (6R)-5,10-methylenetetrahydrofolate + H2O + glycine ⇌ L-serine + (6S)-5,6,7,8-tetrahydrofolate  (intracellular)
   Genes: TEQUI_0391 or TEQUI_0937 or MetaCyc_GHXS_391_MONOMER

15. 5,10-methylenetetrahydromethanopterin:glycine hydroxymethyltransferase, EC 2.1.2.-, 2.1.2.1
   H2O + glycine + 5,10-methylenetetrahydromethanopterin(3-) ⇌ L-serine + 5,6,7,8-tetrahydromethanopterin(3-)  (intracellular)
   Genes: TEQUI_0391

16. L-Serine:glyoxylate aminotransferase, EC 2.6.1.45
   L-serine + glyoxylate ⇌ glycine + 3-hydroxypyruvate  (intracellular)
   Genes: TEQUI_0391

17. pyruvate:ferredoxin 2-oxidoreductase (CoA-acetylating), EC 1.2.7.-, 1.2.7.1
   H(+) + CO(2) + reduced ferredoxin + acetyl-CoA(4-) ⇌ CoA + oxidized ferredoxin + pyruvate  (intracellular)
   Genes: TEQUI_1311 or TEQUI_1387 or TEQUI_1388 or TEQUI_1389

18. ATP:pyruvate,water phosphotransferase, EC 2.7.9.2
   H2O + pyruvate + ATP ⇌ 2 H(+) + AMP + phosphoenolpyruvate + phosphate  (intracellular)
   Genes: TEQUI_1418 or MetaCyc_GHXS_1418_MONOMER

Genes: TEQUI_0348, MetaCyc_GHXS_348_MONOMER, TEQUI_0011, MetaCyc_GHXS_11_MONOMER, TEQUI_0744, MetaCyc_GHXS_744_MONOMER, TEQUI_1137, MetaCyc_GHXS_1137_MONOMER, TEQUI_1181, MetaCyc_GHXS_1181_MONOMER, TEQUI_1590, MetaCyc_GHXS_1590_MONOMER, TEQUI_0604, MetaCyc_GHXS_604_MONOMER, TEQUI_1159, MetaCyc_GHXS_1159_MONOMER, TEQUI_1059, MetaCyc_GHXS_1059_MONOMER, TEQUI_0391, TEQUI_0937, MetaCyc_GHXS_391_MONOMER, TEQUI_1418, MetaCyc_GHXS_1418_MONOMER, TEQUI_0317, TEQUI_1311, TEQUI_1387, TEQUI_1388, TEQUI_1389

Subsystem: Methane metabolism